FUCDEGRA-NP in an organism or community that the file does not name
Subsystem of Faecimonas_intestinavium_corn_gapFilled_adapted (ParkinsonLab/Chicken_microbiome), a genome-scale metabolic model of an organism or community that the file does not name. It holds 4 reactions and 1 gene.

1. 1,2-Ethanediol:NAD+ oxidoreductase, EC 1.1.1.77
   NAD + 1,2-Ethanediol <=> H+ + NADH + Glycolaldehyde  (cytosol)
   Genes: k141_595_3401_4549
   KEGG R01781; MetaNetX MNXR107167

2. Propane-1,2-diol:NAD+ oxidoreductase, EC 1.1.1.77
   NAD + 1,2-Propanediol <=> H+ + NADH + L-Lactaldehyde  (cytosol)
   Genes: k141_595_3401_4549
   KEGG R02257; MetaNetX MNXR107413

3. (S)-Propane-1,2-diol:NAD+ oxidoreductase, EC 1.1.1.77
   NAD + (2S)-propane-1,2-diol <=> H+ + NADH + L-Lactaldehyde  (cytosol)
   Genes: k141_595_3401_4549

4. (R)-Propane-1,2-diol:NAD+ oxidoreductase, EC 1.1.1.77
   NAD + (R)-1,2-Propanediol <=> H+ + NADH + D-Lactaldehyde  (cytosol)
   Genes: k141_595_3401_4549
   KEGG R03080; MetaNetX MNXR95713